Sesquiterpenoid and triterpenoid biosynthesis in an organism or community that the file does not name
Subsystem of Suppl1_candida_albicans_GSMM (mohammadmirhakkak/Calbicans_LRhamnosus_EpithelialCells_Interaction), a genome-scale metabolic model of an organism or community that the file does not name. It holds 7 reactions.
The model file names no subsystems; reactions are grouped by the subsystem or pathway that their identifiers have in BiGG, VMH, KEGG or MetaCyc, so a group may be only a fragment of its pathway.

1. (S)-squalene-2,3-epoxide hydro-lyase (dammarenediol-II forming) (R09701KEGGR09701)
   (20S)-Dammar-24-ene-3beta,20-diol ⇌ H2O + (S)-2,3-epoxysqualene  (cytosol)

2. (3S)-2,3-epoxy-2,3-dihydrosqualene mutase (cyclizing, baruol-forming) (R09917KEGGR09917)
   (S)-2,3-epoxysqualene ⇌ Baruol  (cytosol)

3. (3S)-2,3-epoxy-2,3-dihydrosqualene mutase (cyclizing, lupeol-forming) (R06466KEGGR06466)
   (S)-2,3-epoxysqualene ⇌ lupeol  (cytosol)

4. (3S)-2,3-epoxy-2,3-dihydrosqualene mutase (cyclizing, beta-amyrin-forming) (R06469KEGGR06469)
   (S)-2,3-epoxysqualene ⇌ beta-amyrin  (cytosol)

5. (S)-2,3-epoxysqualene mutase (cyclizing, cucurbitadienol-forming) (R09688KEGGR09688)
   (S)-2,3-epoxysqualene ⇌ cucurbitadienol  (cytosol)

6. (S)-2,3-epoxysqualene mutase (cyclizing, germanicol-forming) (R09710KEGGR09710)
   (S)-2,3-epoxysqualene ⇌ germanicol  (cytosol)

7. (3S)-2,3-epoxy-2,3-dihydrosqualene mutase (cyclizing, alpha-amyrin-forming) (R06471KEGGR06471)
   (S)-2,3-epoxysqualene ⇌ alpha-amyrin  (cytosol)